Vancomycin resistance - Sphingobium sp. YG1
KEGG pathway spyg01502
Organism: Sphingobium sp. YG1 (Prokaryotes > Bacteria > Alphaproteobacteria > Sphingobium)
Derived from the reference map by orthology, which does not show that the pathway is active here.
Class: Human Diseases > Drug resistance: antimicrobial

Vancomycin (VCM) is a glycopeptide antibiotic agent that inhibits the synthesis of peptidolgycan in the production of bacterial cell walls. It is active in most Gram-positive bacteria and acts by binding to the D-Ala-D-Ala C-terminus of pentapeptide, thus blocking the addition of subunits to the peptidoglycan backbone. The resistance to VCM was first described among enterococci in the late 1980s in Europe. Subsequently, vancomycin-resistant enteococci (VRE) have been observed in many countries. The genes encoding resistance are carried on plasmids that can tranfer themselves from cell to cell and on tranponsons that can jump from plamids to the chromosome. Up to now, at least six resistance operon types are characterized, namely VanA, VanB, VanC, VanD, VanE and VanG. The VanA and VanB operons are detected on plasmids or in the chromosome, whereas the rest are found in the chromosome. In addition, Streptomyces, which is non-pathogenic, non-glycopeptide-producing actinomycete, also shows high-level resistance to VCM. In Streptomyces, novel genes (vanK and vanJ) are characterized with no counterparts found in the resistance clusters of pathogenic bacteria. The expression of vancomycin resistance pathway is induced by the VanS-VanR two component system, and D-Ala-D-Lac or D-Ala-D-Ser dipsipeptides are formed in place of D-Ala-D-Ala dipeptide. Thus, VCM cannot bind to pentadepsipeptide[D-Lac] or pentadepsipeptide[D-Ser]. The D-Ala-D-Lac variation shows high levels of resistance to VCM, especially in VanA type, wheras the D-Ala-D-Ser variation shows low levels of resistance. The modified pepidoglycan can interact with cross-linking enzymes (PBPs), thus cell wall is successfully formed.

Genes
* YGS_C1P1721: phospho-N-acetylmuramoyl-pentapeptide-transferase [K01000; EC 2.7.8.13]
* YGS_C2P1165: alanine racemase [K01775; EC 5.1.1.1]
* YGS_C1P1714: D-alanine-D-alanine ligase [K01921; EC 6.3.2.4]
* YGS_C1P1869: hypothetical protein [K01921; EC 6.3.2.4]
* YGS_C1P2944: D-alanine-D-alanine ligase [K01921; EC 6.3.2.4]
* YGS_C1P1722: UDP-N-acetylmuramoyl-tripeptide--D-alanyl-D-alanine ligase [K01929; EC 6.3.2.10]
* YGS_C1P1718: UDP-N-acetylglucosamine--N-acetylmuramyl-(pentapeptide) pyrophosphoryl-undecaprenol N-acetylglucosamine transferase [K02563; EC 2.4.1.227]
